akk_GCF_000020225.1 (Zhangjyfree/fast-mic-manuscript): glucose and glucose-1-phosphate degradation
Organism: an organism or community that the file does not name
5 reactions and 1 gene.

1. alpha-D-Glucose 1-phosphate 1,6-phosphomutase, EC 5.4.2.2
   Glucose-1-phosphate <=> D-glucose-6-phosphate  (cytosol)
   Genes: NC_010655_1_156

2. D-Ribose 1,5-phosphomutase, EC 5.4.2.2
   Ribose 1-phosphate <=> ribose-5-phosphate  (cytosol)
   Genes: NC_010655_1_156

3. alpha-D-Hexose 1-phosphate 1,6-phosphomutase, EC 5.4.2.2
   alpha-D-Hexose 1-phosphate <=> alpha-D-Hexose 6-phosphate  (cytosol)
   Genes: NC_010655_1_156

4. alpha-D-glucose 1,6-phosphomutase, EC 5.4.2.2
   Glucose-1-phosphate <=> beta-D-Glucose 6-phosphate  (cytosol)
   Genes: NC_010655_1_156

5. D-Ribose 1,5-phosphomutase, EC 5.4.2.2
   Ribose 1-phosphate <=> alpha-D-Ribose 5-phosphate  (cytosol)
   Genes: NC_010655_1_156